KBase model GCF_000253175.1: Lipopolysaccharide biosynthesis
Organism: Yersinia enterocolitica subsp. palearctica Y11
18 reactions and 15 genes.
The model file names no subsystems; reactions are grouped by the subsystem or pathway that their identifiers have in BiGG, VMH, KEGG or MetaCyc, so a group may be only a fragment of its pathway.

reaction | equation | compartment | EC | gene rule | PMID
rxn02331_c0: phosphoenolpyruvate:D-arabinose-5-phosphate C-(1-carboxyvinyl)transferase (phosphate-hydrolysing, 2-carboxy-2-oxoethyl-forming) | H2O + Phosphoenolpyruvate + D-Arabinose5-phosphate => Phosphate + 3-Deoxy-D-manno-octulosonate8-phosphate | cytosol | 2.5.1.55, 4.1.2.16 | kdsA [Y11_RS05800] | -
rxn02404_c0: 3-Deoxy-D-manno-octulosonate-8-phosphate 8-phosphohydrolase | H2O + 3-Deoxy-D-manno-octulosonate8-phosphate => Phosphate + KDO | cytosol | 3.1.3.45 | kdsC [Y11_RS12475] | -
rxn02405_c0: CTP:3-deoxy-D-manno-octulosonate cytidylyltransferase | CTP + KDO => PPi + H+ + CMP-KDO | cytosol | 2.7.7.38 | kdsB [Y11_RS02000] | -
rxn03439_c0: CMP-3-deoxy-D-manno-oct-2-ulosonate:(KDO)-lipid IVA 3-deoxy-D-manno-oct-2-ulosonate transferase | CMP-KDO + KDO-lipid IV(A) => CMP + H+ + kdo2-lipid iva | cytosol | 2.4.99.13 | - | -
rxn06865_c0: Endotoxin Synthesis (lauroyl transferase) | kdo2-lipid iva + Dodecanoyl-ACP => Lauroyl-KDO2-lipid IV(A) + ACP | cytosol | 2.3.1.-, 2.3.1.241 | lpxM [Y11_RS05435] and lpxP [Y11_RS12880] and Y11_RS02340 | -
rxn06848_c0: Endotoxin Synthesis (myristoyl transferase) | Lauroyl-KDO2-lipid IV(A) + Myristoyl-ACP => kdo2-lipid a + ACP | cytosol | 2.3.1.- | - | -
rxn03182_c0: CMP-3-deoxy-D-manno-oct-2-ulosonate:lipid IVA 3-deoxy-D-manno-oct-2-ulosonate transferase | CMP-KDO + Lipid IV(A) => CMP + H+ + KDO-lipid IV(A) | cytosol | 2.4.99.12 | - | -
rxn06729_c0: (R)-3-Hydroxytetradecanoly-[acyl-carrier-protein]:UDP-N-acetyl-glucosamine 3-O-(3-hydroxytetradecanoyl)transferase | UDP-N-acetylglucosamine + H+ + HMA => UDP-3-O-(beta-hydroxymyristoyl)-N-acetylglucosamine + ACP | cytosol | 2.3.1.129 | Y11_RS05310 and lpxA [Y11_RS19565] | -
rxn03146_c0: UDP-3-O-[(3R)-3-hydroxymyristoyl]-N-acetylglucosamine amidohydrolase | H2O + UDP-3-O-(beta-hydroxymyristoyl)-N-acetylglucosamine <=> Acetate + UDP-3-O-(beta-hydroxymyristoyl)-D-glucosamine | cytosol | 3.5.1.108 | lpxC [Y11_RS18610] | -
rxn06723_c0: (3R)-3-hydroxymyristoyl-[acyl-carrier protein]:UDP-3-O-[(3R)-3-hydroxymyristoyl]-alpha-D-glucosamine N-acetyltransferase | UDP-3-O-(beta-hydroxymyristoyl)-D-glucosamine + HMA => UDP-2,3-bis(3-hydroxytetradecanoyl)glucosamine + ACP | cytosol | 2.3.1.191 | lpxD [Y11_RS19555] | -
rxn03159_c0: UDP-2,3-bis(3-hydroxytetradecanoyl)glucosamine:2,3-bis-(3-hydroxytetradecanoyl)-alpha-D-glucosaminyl-1-phosphate 2,3-bis(3-hydroxytetradecanoyl)-glucosaminyltransferase | UDP-2,3-bis(3-hydroxytetradecanoyl)glucosamine + Lipid X <=> UDP + Lipid A disaccharide | cytosol | 2.4.1.182 | lpxB [Y11_RS19570] | -
rxn03181_c0: ATP:2,3,2',3'-tetrakis(3-hydroxytetradecanoyl)-D-glucosaminyl-beta-D-1,6-glucosaminyl-alpha-phosphate 4-O'-phosphotransferase | ATP + Lipid A disaccharide <=> ADP + H+ + Lipid IV(A) | cytosol | 2.7.1.130 | lpxK [Y11_RS01975] | -
rxn03130_c0: UDP-2,3-bis[(3R)-3-hydroxymyristoyl]-alpha-D-glucosamine 2,3-bis[(3R)-3-hydroxymyristoyl]-beta-D-glucosaminyl 1-phosphate phosphohydrolase | H2O + UDP-2,3-bis(3-hydroxytetradecanoyl)glucosamine => 2 H+ + UMP + Lipid X | cytosol | 3.6.1.54 | Y11_RS09285 | -
rxn03917_c0: D-glycero-beta-D-manno-heptose-7-phosphate aldose-ketose-isomerase | Sedoheptulose7-phosphate => D-Glycero-D-manno-heptose7-phosphate | cytosol | 5.3.1.28 | - | -
rxn03918_c0: ATP:D-glycero-beta-D-manno-heptose 7-phosphate 1-phosphotransferase | ATP + D-Glycero-D-manno-heptose7-phosphate => ADP + H+ + D-Glycero-D-manno-heptose1-7-bisphosphate | cytosol | 2.7.1.167 | - | -
rxn03919_c0: D-glycero-beta-D-manno-heptose 1,7-bisphosphate 7-phosphohydrolase | H2O + D-Glycero-D-manno-heptose1-7-bisphosphate => Phosphate + D-Glycero-D-manno-heptose1-phosphate | cytosol | 3.1.3.82 | gmhB [Y11_RS19665] | -
rxn03916_c0: ATP:D-glycero-beta-D-manno-heptose 1-phosphate adenylyltransferase | ATP + D-Glycero-D-manno-heptose1-phosphate => PPi + ADP-D-glycero-D-manno-heptose | cytosol | 2.7.7.70 | - | -
rxn03511_c0: ADP-D-glycero-D-manno-heptose 6-epimerase | ADP-D-glycero-D-manno-heptose <=> ADP-L-glycero-D-manno-heptose | cytosol | 5.1.3.20 | rfaD [Y11_RS13640] | -